EMBL GEMs Eubacterium oxidoreducens DSM 3217: Cell Envelope Biosynthesis
Organism: Eubacterium oxidoreducens DSM 3217
95 reactions and 36 genes.
The model file names no subsystems; reactions are grouped by the subsystem or pathway that their identifiers have in BiGG, VMH, KEGG or MetaCyc, so a group may be only a fragment of its pathway.

- Acetoacetyl-ACP + H+ + NADPH <=> (3R)-3-Hydroxyacyl-[acyl-carrier protein] + NADP+ in the cytosol. 3-oxoacyl-[acyl-carrier-protein] reductase (n-C4:0) (EC 1.1.1.100), encoded by WP_090173679.1 or WP_090173871.1 or WP_090174688.1.
- (3R)-3-Hydroxyacyl-[acyl-carrier protein] => But-2-enoyl-[acyl-carrier protein] + H2O in the cytosol. 3-hydroxyacyl-[acyl-carrier-protein] dehydratase (n-C4:0) (EC 4.2.1.58), encoded by WP_090173189.1 or WP_090173676.1.
- But-2-enoyl-[acyl-carrier protein] + H+ + NADH => Butyryl-ACP (n-C4:0ACP) + NAD+ in the cytosol. Enoyl-[acyl-carrier-protein] reductase (NADH) (n-C4:0) (EC 2.3.1.-), encoded by WP_090173681.1.
- Butyryl-ACP (n-C4:0ACP) + H+ + Malonyl-[acyl-carrier protein] => 3-Oxohexanoyl-[acyl-carrier protein] + Acyl carrier protein + CO2 in the cytosol. 3-oxoacyl-[acyl-carrier-protein] synthase (n-C6:0) (EC 2.3.1.86), encoded by WP_090173628.1 or WP_090173678.1.
- 3-Oxohexanoyl-[acyl-carrier protein] + H+ + NADPH <=> (R)-3-Hydroxyhexanoyl-[acyl-carrier protein] + NADP+ in the cytosol. 3-oxoacyl-[acyl-carrier-protein] reductase (n-C6:0) (EC 2.3.1.86), encoded by WP_090173679.1 or WP_090173871.1 or WP_090174688.1.
- (R)-3-Hydroxyhexanoyl-[acyl-carrier protein] => H2O + Trans-Hex-2-enoyl-[acyl-carrier protein] in the cytosol. 3-hydroxyacyl-[acyl-carrier-protein] dehydratase (n-C6:0) (EC 4.2.1.59), encoded by WP_090173189.1 or WP_090173676.1.
- H+ + NADH + Trans-Hex-2-enoyl-[acyl-carrier protein] => Hexanoyl-ACP (n-C6:0ACP) + NAD+ in the cytosol. Enoyl-[acyl-carrier-protein] reductase (NADH) (n-C6:0) (EC 2.3.1.-), encoded by WP_090173681.1.
- H+ + Hexanoyl-ACP (n-C6:0ACP) + Malonyl-[acyl-carrier protein] => 3-Oxooctanoyl-[acyl-carrier protein] + Acyl carrier protein + CO2 in the cytosol. 3-oxoacyl-[acyl-carrier-protein] synthase (n-C8:0) (EC 2.3.1.86), encoded by WP_090173628.1 or WP_090173678.1.
- 3-Oxooctanoyl-[acyl-carrier protein] + H+ + NADPH <=> (R)-3-Hydroxyoctanoyl-[acyl-carrier protein] + NADP+ in the cytosol. 3-oxoacyl-[acyl-carrier-protein] reductase (n-C8:0) (EC 2.3.1.86), encoded by WP_090173679.1 or WP_090173871.1 or WP_090174688.1.
- (R)-3-Hydroxyoctanoyl-[acyl-carrier protein] => H2O + Trans-Oct-2-enoyl-[acyl-carrier protein] in the cytosol. 3-hydroxyacyl-[acyl-carrier-protein] dehydratase (n-C8:0) (EC 4.2.1.59), encoded by WP_090173189.1 or WP_090173676.1.
- H+ + NADH + Trans-Oct-2-enoyl-[acyl-carrier protein] => NAD+ + Octanoyl-ACP (n-C8:0ACP) in the cytosol. Enoyl-[acyl-carrier-protein] reductase (NADH) (n-C8:0) (EC 2.3.1.-), encoded by WP_090173681.1.
- H+ + Malonyl-[acyl-carrier protein] + Octanoyl-ACP (n-C8:0ACP) => 3-Oxodecanoyl-[acyl-carrier protein] + Acyl carrier protein + CO2 in the cytosol. 3-oxoacyl-[acyl-carrier-protein] synthase (n-C10:0) (EC 2.3.1.86), encoded by WP_090173628.1 or WP_090173678.1.
- 3-Oxodecanoyl-[acyl-carrier protein] + H+ + NADPH <=> (R)-3-Hydroxydecanoyl-[acyl-carrier protein] + NADP+ in the cytosol. 3-oxoacyl-[acyl-carrier-protein] reductase (n-C10:0) (EC 2.3.1.86), encoded by WP_090173679.1 or WP_090173871.1 or WP_090174688.1.
- (R)-3-Hydroxydecanoyl-[acyl-carrier protein] => H2O + Trans-Dec-2-enoyl-[acyl-carrier protein] in the cytosol. 3-hydroxyacyl-[acyl-carrier-protein] dehydratase (n-C10:0) (EC 4.2.1.59), encoded by WP_090173189.1 or WP_090173676.1.
- H+ + NADH + Trans-Dec-2-enoyl-[acyl-carrier protein] => Decanoyl-ACP (n-C10:0ACP) + NAD+ in the cytosol. Enoyl-[acyl-carrier-protein] reductase (NADH) (n-C10:0) (EC 2.3.1.-), encoded by WP_090173681.1.
- Decanoyl-ACP (n-C10:0ACP) + H+ + Malonyl-[acyl-carrier protein] => 3-Oxododecanoyl-[acyl-carrier protein] + Acyl carrier protein + CO2 in the cytosol. 3-oxoacyl-[acyl-carrier-protein] synthase (n-C12:0) (EC 2.3.1.86), encoded by WP_090173628.1 or WP_090173678.1.
- 3-Oxododecanoyl-[acyl-carrier protein] + H+ + NADPH <=> (R)-3-Hydroxydodecanoyl-[acyl-carrier protein] + NADP+ in the cytosol. 3-oxoacyl-[acyl-carrier-protein] reductase (n-C12:0) (EC 2.3.1.86), encoded by WP_090173679.1 or WP_090173871.1 or WP_090174688.1.
- (R)-3-Hydroxydodecanoyl-[acyl-carrier protein] => H2O + Trans-Dodec-2-enoyl-[acyl-carrier protein] in the cytosol. 3-hydroxyacyl-[acyl-carrier-protein] dehydratase (n-C12:0) (EC 4.2.1.59), encoded by WP_090173189.1 or WP_090173676.1.
- H+ + NADH + Trans-Dodec-2-enoyl-[acyl-carrier protein] => Dodecanoyl-ACP (n-C12:0ACP) + NAD+ in the cytosol. Enoyl-[acyl-carrier-protein] reductase (NADH) (n-C12:0) (EC 2.3.1.-), encoded by WP_090173681.1.
- Dodecanoyl-ACP (n-C12:0ACP) + H+ + Malonyl-[acyl-carrier protein] => 3-Oxotetradecanoyl-[acyl-carrier protein] + Acyl carrier protein + CO2 in the cytosol. 3-oxoacyl-[acyl-carrier-protein] synthase (n-C14:0) (EC 2.3.1.86), encoded by WP_090173628.1 or WP_090173678.1.
- 3-Oxotetradecanoyl-[acyl-carrier protein] + H+ + NADPH <=> (R)-3-Hydroxytetradecanoyl-[acyl-carrier protein] + NADP+ in the cytosol. 3-oxoacyl-[acyl-carrier-protein] reductase (n-C14:0) (EC 2.3.1.86), encoded by WP_090173679.1 or WP_090173871.1 or WP_090174688.1.
- (R)-3-Hydroxytetradecanoyl-[acyl-carrier protein] => H2O + Trans-Tetradec-2-enoyl-[acyl-carrier protein] in the cytosol. 3-hydroxyacyl-[acyl-carrier-protein] dehydratase (n-C14:0) (EC 4.2.1.59), encoded by WP_090173189.1 or WP_090173676.1.
- H+ + NADH + Trans-Tetradec-2-enoyl-[acyl-carrier protein] => Myristoyl-ACP (n-C14:0ACP) + NAD+ in the cytosol. Enoyl-[acyl-carrier-protein] reductase (NADH) (n-C14:0) (EC 2.3.1.-), encoded by WP_090173681.1.
- H+ + Malonyl-[acyl-carrier protein] + Myristoyl-ACP (n-C14:0ACP) => 3-Oxohexadecanoyl-[acyl-carrier protein] + Acyl carrier protein + CO2 in the cytosol. 3-oxoacyl-[acyl-carrier-protein] synthase (n-C16:0) (EC 2.3.1.86), encoded by WP_090173628.1 or WP_090173678.1.
- 3-Oxohexadecanoyl-[acyl-carrier protein] + H+ + NADPH <=> R-3-hydroxypalmitoyl-[acyl-carrier protein] + NADP+ in the cytosol. 3-oxoacyl-[acyl-carrier-protein] reductase (n-C16:0) (EC 2.3.1.86), encoded by WP_090173679.1 or WP_090173871.1 or WP_090174688.1.
- R-3-hydroxypalmitoyl-[acyl-carrier protein] => H2O + Trans-Hexadec-2-enoyl-[acyl-carrier protein] in the cytosol. 3-hydroxyacyl-[acyl-carrier-protein] dehydratase (n-C16:0) (EC 4.2.1.59), encoded by WP_090173189.1 or WP_090173676.1.
- H+ + NADH + Trans-Hexadec-2-enoyl-[acyl-carrier protein] => NAD+ + Palmitoyl-ACP (n-C16:0ACP) in the cytosol. Enoyl-[acyl-carrier-protein] reductase (NADH) (n-C16:0) (EC 1.3.1.9), encoded by WP_090173681.1.
- H+ + Malonyl-[acyl-carrier protein] + Palmitoyl-ACP (n-C16:0ACP) => 3-Oxooctadecanoyl-[acyl-carrier protein] + Acyl carrier protein + CO2 in the cytosol. 3-oxoacyl-[acyl-carrier-protein] synthase (n-C18:0) (EC 2.3.1.41), encoded by WP_090173628.1 or WP_090173678.1.
- 3-Oxooctadecanoyl-[acyl-carrier protein] + H+ + NADPH <=> (R)-3-Hydroxyoctadecanoyl-[acyl-carrier protein] + NADP+ in the cytosol. 3-oxoacyl-[acyl-carrier-protein] reductase (n-C18:0) (EC 1.1.1.100), encoded by WP_090173679.1 or WP_090173871.1 or WP_090174688.1.
- (R)-3-Hydroxyoctadecanoyl-[acyl-carrier protein] => H2O + Trans-octadec-2-enoyl-[acyl-carrier protein] in the cytosol. 3-hydroxyacyl-[acyl-carrier-protein] dehydratase (n-C18:0) (EC 4.2.1.61), encoded by WP_090173189.1 or WP_090173676.1.
- H+ + NADH + Trans-octadec-2-enoyl-[acyl-carrier protein] => NAD+ + Octadecanoyl-ACP (n-C18:0ACP) in the cytosol. Enoyl-[acyl-carrier-protein] reductase (NADH) (n-C18:0) (EC 1.3.1.9), encoded by WP_090173681.1.
- Trans-Dec-2-enoyl-[acyl-carrier protein] <=> Cis-dec-3-enoyl-[acyl-carrier protein] (n-C10:1) in the cytosol. Trans-2-decenoyl-ACP isomerase, no gene assigned.
- Cis-dec-3-enoyl-[acyl-carrier protein] (n-C10:1) + H+ + Malonyl-[acyl-carrier protein] => 3-oxo-cis-dodec-5-enoyl-[acyl-carrier protein] + Acyl carrier protein + CO2 in the cytosol. 3-oxoacyl-[acyl-carrier-protein] synthase (n-C12:1) (EC 2.3.1.41), encoded by WP_090173628.1 or WP_090173678.1.
- 3-oxo-cis-dodec-5-enoyl-[acyl-carrier protein] + H+ + NADPH => (R)-3-hydroxy-cis-dodec-5-enoyl-[acyl-carrier protein] + NADP+ in the cytosol. 3-oxoacyl-[acyl-carrier-protein] reductase (n-C12:1) (EC 1.1.1.100), encoded by WP_090173679.1 or WP_090173871.1 or WP_090174688.1.
- (R)-3-hydroxy-cis-dodec-5-enoyl-[acyl-carrier protein] => H2O + Trans-3-cis-5-dodecenoyl-[acyl-carrier protein] in the cytosol. 3-hydroxyacyl-[acyl-carrier-protein] dehydratase (n-C12:1) (EC 4.2.1.61), encoded by WP_090173189.1 or WP_090173676.1.
- H+ + NADH + Trans-3-cis-5-dodecenoyl-[acyl-carrier protein] => Cis-dodec-5-enoyl-[acyl-carrier protein] (n-C12:1) + NAD+ in the cytosol. Enoyl-[acyl-carrier-protein] reductase (NADH) (n-C12:1) (EC 1.3.1.9), encoded by WP_090173681.1.
- Cis-dodec-5-enoyl-[acyl-carrier protein] (n-C12:1) + H+ + Malonyl-[acyl-carrier protein] => 3-oxo-cis-myristol-7-eoyl-[acyl-carrier protein] + Acyl carrier protein + CO2 in the cytosol. 3-oxoacyl-[acyl-carrier-protein] synthase (n-C14:1) (EC 2.3.1.41), encoded by WP_090173628.1 or WP_090173678.1.
- 3-oxo-cis-myristol-7-eoyl-[acyl-carrier protein] + H+ + NADPH => (R)-3-hydroxy-cis-myristol-7-eoyl-[acyl-carrier protein] + NADP+ in the cytosol. 3-oxoacyl-[acyl-carrier-protein] reductase (n-C14:1) (EC 1.1.1.100), encoded by WP_090173679.1 or WP_090173871.1 or WP_090174688.1.
- (R)-3-hydroxy-cis-myristol-7-eoyl-[acyl-carrier protein] => H2O + Trans-3-cis-7-myristoleoyl-[acyl-carrier protein] in the cytosol. 3-hydroxyacyl-[acyl-carrier-protein] dehydratase (n-C14:1) (EC 4.2.1.61), encoded by WP_090173189.1 or WP_090173676.1.
- H+ + NADH + Trans-3-cis-7-myristoleoyl-[acyl-carrier protein] => NAD+ + Cis-tetradec-7-enoyl-[acyl-carrier protein] (n-C14:1) in the cytosol. Enoyl-[acyl-carrier-protein] reductase (NADH) (n-C14:1) (EC 1.3.1.9), encoded by WP_090173681.1.
- H+ + Malonyl-[acyl-carrier protein] + Cis-tetradec-7-enoyl-[acyl-carrier protein] (n-C14:1) => 3-oxo-cis-palm-9-eoyl-[acyl-carrier protein] + Acyl carrier protein + CO2 in the cytosol. 3-oxoacyl-[acyl-carrier-protein] synthase (n-C16:1) (EC 2.3.1.41), encoded by WP_090173628.1 or WP_090173678.1.
- 3-oxo-cis-palm-9-eoyl-[acyl-carrier protein] + H+ + NADPH => (R)-3-hydroxy-cis-palm-9-eoyl-[acyl-carrier protein] + NADP+ in the cytosol. 3-oxoacyl-[acyl-carrier-protein] reductase (n-C16:1) (EC 1.1.1.100), encoded by WP_090173679.1 or WP_090173871.1 or WP_090174688.1.
- (R)-3-hydroxy-cis-palm-9-eoyl-[acyl-carrier protein] => H2O + Trans-3-cis-9-palmitoleoyl-[acyl-carrier protein] in the cytosol. 3-hydroxyacyl-[acyl-carrier-protein] dehydratase (n-C16:1) (EC 4.2.1.61), encoded by WP_090173189.1 or WP_090173676.1.
- H+ + NADH + Trans-3-cis-9-palmitoleoyl-[acyl-carrier protein] => Cis-hexadec-9-enoyl-[acyl-carrier protein] (n-C16:1) + NAD+ in the cytosol. Enoyl-[acyl-carrier-protein] reductase (NADH) (n-C16:1) (EC 1.3.1.9), encoded by WP_090173681.1.
- H+ + Cis-hexadec-9-enoyl-[acyl-carrier protein] (n-C16:1) + Malonyl-[acyl-carrier protein] => 3-oxo-cis-vacc-11-enoyl-[acyl-carrier protein] + Acyl carrier protein + CO2 in the cytosol. 3-oxoacyl-[acyl-carrier-protein] synthase (n-C18:1) (EC 2.3.1.179), encoded by WP_090173628.1 or WP_090173678.1.
- 3-oxo-cis-vacc-11-enoyl-[acyl-carrier protein] + H+ + NADPH => (R)-3-hydroxy-cis-vacc-11-enoyl-[acyl-carrier protein] + NADP+ in the cytosol. 3-oxoacyl-[acyl-carrier-protein] reductase (n-C18:1) (EC 1.1.1.100), encoded by WP_090173679.1 or WP_090173871.1 or WP_090174688.1.
- (R)-3-hydroxy-cis-vacc-11-enoyl-[acyl-carrier protein] => H2O + Trans-3-cis-11-vacceoyl-[acyl-carrier protein] in the cytosol. 3-hydroxyacyl-[acyl-carrier-protein] dehydratase (n-C18:1) (EC 4.2.1.61), encoded by WP_090173189.1 or WP_090173676.1.
- H+ + NADH + Trans-3-cis-11-vacceoyl-[acyl-carrier protein] => NAD+ + Cis-octadec-11-enoyl-[acyl-carrier protein] (n-C18:1) in the cytosol. Enoyl-[acyl-carrier-protein] reductase (NADH) (n-C18:1) (EC 1.3.1.9), encoded by WP_090173681.1.
- 2 D-Alanine + ATP <=> ADP + D-Alanyl-D-alanine + H+ + Phosphate in the cytosol. D-alanine-D-alanine ligase (reversible) (EC 6.3.2.4), encoded by WP_090174671.1.
- D-Alanyl-D-alanine + ATP + UDP-N-acetylmuramoyl-L-alanyl-D-gamma-glutamyl-meso-2,6-diaminopimelate => ADP + H+ + Phosphate + UDP-N-acetylmuramoyl-L-alanyl-D-glutamyl-meso-2,6-diaminopimeloyl-D-alanyl-D-alanine in the cytosol. UDP-N-acetylmuramoyl-L-alanyl-D-glutamyl-meso-2,6-diaminopimeloyl-D-alanyl-D-alanine synthetase (EC 6.3.2.10), encoded by WP_090174670.1.
- Undecaprenyl phosphate + UDP-N-acetylmuramoyl-L-alanyl-D-glutamyl-meso-2,6-diaminopimeloyl-D-alanyl-D-alanine => Undecaprenyl-diphospho-N-acetylmuramoyl-L-alanyl-D-glutamyl-meso-2,6-diaminopimeloyl-D-alanyl-D-alanine + UMP in the cytosol. Phospho-N-acetylmuramoyl-pentapeptide-transferase (meso-2,6-diaminopimelate) (EC 2.7.8.13), encoded by WP_090171906.1.
- UDP-N-acetyl-D-glucosamine + Undecaprenyl-diphospho-N-acetylmuramoyl-L-alanyl-D-glutamyl-meso-2,6-diaminopimeloyl-D-alanyl-D-alanine => H+ + Undecaprenyl-diphospho-N-acetylmuramoyl-(N-acetylglucosamine)-L-ala-D-glu-meso-2,6-diaminopimeloyl-D-ala-D-ala + UDP in the cytosol. UDP-N-acetylglucosamine-N-acetylmuramyl-(pentapeptide)pyrophosphoryl-undecaprenol N-acetylglucosamine transferase (EC 2.4.1.227), encoded by WP_090170837.1.
- H2O + Hexanoyl-CoA (n-C6:0CoA) => CoA + H+ + Hexanoate (n-C6:0) in the cytosol. Fatty-acid-CoA thioesterase (hexanoate), no gene assigned.
- ATP [cytosol] + CoA [cytosol] + Dodecanoate (n-C12:0) [periplasm] + H+ [periplasm] => AMP [cytosol] + Dodecanoyl-CoA (n-C12:0CoA) [cytosol] + H+ [cytosol] + Diphosphate [cytosol]. Fatty-acid-CoA ligase (dodecanoate transport via vectoral Co-A coupling), no gene assigned.
- ATP [cytosol] + CoA [cytosol] + H+ [periplasm] + Tetradecenoate (n-C14:1) [periplasm] => AMP [cytosol] + H+ [cytosol] + Diphosphate [cytosol] + Tetradecenoyl-CoA (n-C14:1CoA) [cytosol]. Fatty-acid-CoA ligase (tetradecenoate transport via vectoral Co-A coupling), no gene assigned.
- H2O + Tetradecenoyl-CoA (n-C14:1CoA) => CoA + H+ + Tetradecenoate (n-C14:1) in the cytosol. Fatty-acid-CoA thioesterase (tetradecenoate), no gene assigned.
- ATP [cytosol] + CoA [cytosol] + H+ [periplasm] + Hexadecenoate (n-C16:1) [periplasm] => AMP [cytosol] + H+ [cytosol] + Hexadecenoyl-CoA (n-C16:1CoA) [cytosol] + Diphosphate [cytosol]. Fatty-acid-CoA ligase (hexadecenoate transport via vectoral Co-A coupling), no gene assigned.
- H2O + Hexadecenoyl-CoA (n-C16:1CoA) => CoA + H+ + Hexadecenoate (n-C16:1) in the cytosol. Fatty-acid-CoA thioesterase (hexadecenoate), no gene assigned.
- Acetyl-CoA + D-Glucosamine 1-phosphate => N-Acetyl-D-glucosamine 1-phosphate + CoA + H+ in the cytosol. Glucosamine-1-phosphate N-acetyltransferase (EC 2.3.1.157), encoded by WP_090172093.1.
- N-Acetyl-D-glucosamine 1-phosphate + H+ + UTP => Diphosphate + UDP-N-acetyl-D-glucosamine in the cytosol. UDP-N-acetylglucosamine diphosphorylase (EC 2.7.7.23), encoded by WP_090172093.1.
- Phosphoenolpyruvate + UDP-N-acetyl-D-glucosamine => Phosphate + UDP-N-acetyl-3-O-(1-carboxyvinyl)-D-glucosamine in the cytosol. UDP-N-acetylglucosamine 1-carboxyvinyltransferase (EC 2.5.1.7), encoded by WP_090174070.1.
- H+ + NADPH + UDP-N-acetyl-3-O-(1-carboxyvinyl)-D-glucosamine => NADP+ + UDP-N-acetylmuramate in the cytosol. UDP-N-acetylenolpyruvoylglucosamine reductase (EC 1.3.1.98), encoded by WP_090174429.1.
- L-Alanine + ATP + UDP-N-acetylmuramate => ADP + H+ + Phosphate + UDP-N-acetylmuramoyl-L-alanine in the cytosol. UDP-N-acetylmuramoyl-L-alanine synthetase (EC 6.3.2.8), encoded by WP_090174061.1.
- ATP + D-Glutamate + UDP-N-acetylmuramoyl-L-alanine => ADP + H+ + Phosphate + UDP-N-acetylmuramoyl-L-alanyl-D-glutamate in the cytosol. UDP-N-acetylmuramoyl-L-alanyl-D-glutamate synthetase (EC 6.3.2.9), encoded by WP_090171908.1.
- Meso-2,6-Diaminoheptanedioate + ATP + UDP-N-acetylmuramoyl-L-alanyl-D-glutamate => ADP + H+ + Phosphate + UDP-N-acetylmuramoyl-L-alanyl-D-gamma-glutamyl-meso-2,6-diaminopimelate in the cytosol. UDP-N-acetylmuramoyl-L-alanyl-D-glutamyl-meso-2,6-diaminopimelate synthetase (EC 6.3.2.13), encoded by WP_090173270.1.
- CTP + D-Glucose 1-phosphate + H+ <=> Diphosphate + CDP-glucose in the cytosol. Alpha-D-glucose cytidylyltransferase (EC 2.7.7.33), encoded by WP_090173163.1.
- CDP-glucose => H2O + CDP-4-dehydro-6-deoxy-D-glucose in the cytosol. CDP glucose 4 6 dehydratase (EC 4.2.1.45), no gene assigned.
- H+ + NADH + CDP-4-dehydro-6-deoxy-D-glucose => H2O + NAD+ + CDP-4-dehydro-3-6-dideoxy-D-glucose in the cytosol. CDP 4 dehydro 6 deoxyglucose reductase, no gene assigned.
- H+ + NADH + CDP-4-dehydro-3-6-dideoxy-D-glucose => NAD+ + CDP-abequose in the cytosol. CDP abequose synthase, no gene assigned.
- CDP-abequose + Undecaprenyl diphosphate galactose-rhamnose-mannose => CDP + H+ + Undecaprenyl diphosphate galactose-rhamnose-mannose-abequose in the cytosol. Abequosyl transferase, no gene assigned.
- Acetyl-CoA + Undecaprenyl diphosphate galactose-rhamnose-mannose-abequose => CoA + Undecaprenyl diphosphate galactose-rhamnose-mannose-abequose-acetyl in the cytosol. O-antigen Acetyl-Transferase, no gene assigned.
- DTTP + D-Glucose 1-phosphate + H+ => DTDPglucose + Diphosphate in the cytosol. Glucose-1-phosphate thymidylyltransferase (EC 2.7.7.24), encoded by WP_090173163.1 or WP_090174449.1 or WP_090174455.1.
- DTDPglucose => DTDP-4-dehydro-6-deoxy-D-glucose + H2O in the cytosol. DTDPglucose 4,6-dehydratase (EC 4.2.1.46), encoded by WP_090171748.1 or WP_090173196.1 or WP_090174450.1.
- DTDP-4-dehydro-6-deoxy-D-glucose => DTDP-4-dehydro-6-deoxy-L-mannose in the cytosol. DTDP-4-dehydrorhamnose 3,5-epimerase (EC 5.1.3.13), encoded by WP_090174452.1.
- DTDP-4-dehydro-6-deoxy-L-mannose + H+ + NADPH => DTDP-L-rhamnose + NADP+ in the cytosol. DTDP-4-dehydrorhamnose reductase (EC 1.1.1.133), encoded by WP_090174451.1.
- DTDP-L-rhamnose + Undecaprenyl diphosphate galactose => DTDP + H+ + Undecaprenyl diphosphate galactose-rhamnose in the cytosol. Rhamnosyl transferase, no gene assigned.
- GDP-D-mannose + Undecaprenyl diphosphate galactose-rhamnose => GDP + H+ + Undecaprenyl diphosphate galactose-rhamnose-mannose in the cytosol. Mannosyl transferase, no gene assigned.
- D-Glucose 1-phosphate + H+ + UTP => Diphosphate + UDPglucose in the cytosol. UTP-glucose-1-phosphate uridylyltransferase (irreversible) (EC 2.7.7.9), encoded by WP_090173660.1.
- H2O + 2 NAD+ + UDPglucose => 3 H+ + 2 NADH + UDP-D-glucuronate in the cytosol. UDPglucose 6-dehydrogenase (EC 1.1.1.22), encoded by WP_090174734.1.
- D-Fructose 6-phosphate + L-Glutamine => D-Glucosamine 6-phosphate + L-Glutamate in the cytosol. Glutamine-fructose-6-phosphate transaminase (EC 2.6.1.16), encoded by WP_090171758.1.
- D-Glucosamine 1-phosphate <=> D-Glucosamine 6-phosphate in the cytosol. Phosphoglucosamine mutase (EC 5.4.2.10), encoded by WP_090173547.1.
- D-Glutamate <=> L-Glutamate in the cytosol. Glutamate racemase (EC 5.1.1.3), encoded by WP_090173478.1.
- GDP + H+ + D-Mannose 1-phosphate => GDP-D-mannose + Phosphate in the cytosol. Mannose-1-phosphate guanylyltransferase (GDP) (EC 2.7.7.22), encoded by WP_090173978.1 or WP_090174542.1.
- H2O + Two linked disacharide pentapeptide and tripeptide murein units (uncrosslinked, middle of chain) => D-Alanine + Two linked disacharide tetrapeptide and tripeptide murein units (uncrosslinked, middle of chain) in the extracellular space. Murein D,D-carboxypeptidase (murein5p3p) (periplasm) (EC 3.4.16.4), encoded by WP_090170631.1.
- 2 Undecaprenyl-diphospho-N-acetylmuramoyl-(N-acetylglucosamine)-L-ala-D-glu-meso-2,6-diaminopimeloyl-D-ala-D-ala => 2 H+ + Two linked disacharide pentapeptide murein units (uncrosslinked, middle of chain) + 2 Undecaprenyl diphosphate in the extracellular space. Murein polymerizing transglycosylase, encoded by WP_090174345.1.
- Two linked disacharide pentapeptide murein units (uncrosslinked, middle of chain) => D-Alanine + Two disacharide linked murein units, pentapeptide crosslinked tetrapeptide (A2pm->D-ala) (middle of chain) in the extracellular space. Murein crosslinking transpeptidase 1A:(A2pm->D-ala) (periplasm), encoded by WP_090174345.1.
- H2O + Two disacharide linked murein units, pentapeptide crosslinked tetrapeptide (A2pm->D-ala) (middle of chain) => D-Alanine + Two disacharide linked murein units, tetrapeptide corsslinked tetrapeptide (A2pm->D-ala) (middle of chain) in the extracellular space. Murein D,D-carboxypeptidase (murein5px4p) (periplasm) (EC 3.4.16.4), encoded by WP_090170631.1.
- Two linked disacharide pentapeptide murein units (uncrosslinked, middle of chain) => D-Alanyl-D-alanine + Two disacharide linked murein units, pentapeptide corsslinked tripeptide (A2pm->A2pm) (middle of chain) in the extracellular space. Murein crosslinking transpeptidase 1B:(A2pm->A2pm) (periplasm), encoded by WP_090174345.1.
- H2O + Two linked disacharide pentapeptide murein units (uncrosslinked, middle of chain) => D-Alanine + Two linked disacharide pentapeptide and tetrapeptide murein units (uncrosslinked, middle of chain) in the extracellular space. Murein D,D-carboxypeptidase (murein5p5p) (periplasm) (EC 3.4.16.4), encoded by WP_090170631.1.
- H2O + Two linked disacharide pentapeptide and tetrapeptide murein units (uncrosslinked, middle of chain) => D-Alanine + Two linked disacharide tetrapeptide murein units (uncrosslinked, middle of chain) in the extracellular space. Murein D,D-carboxypeptidase (murein5p4p) (periplasm) (EC 3.4.16.4), encoded by WP_090170631.1.
- Two linked disacharide pentapeptide murein units (uncrosslinked, middle of chain) + Undecaprenyl-diphospho-N-acetylmuramoyl-(N-acetylglucosamine)-L-ala-D-glu-meso-2,6-diaminopimeloyl-D-ala-D-ala => H+ + Three linked disacharide pentapeptide murein units (uncrosslinked, middle of chain) + Undecaprenyl diphosphate in the extracellular space. Murein polymerizing transglycosylase 2 (three linked units), encoded by WP_090174345.1.
- Three linked disacharide pentapeptide murein units (uncrosslinked, middle of chain) => 2 D-Alanine + Three disacharide linked murein units (pentapeptide crosslinked tetrapeptide (A2pm->D-ala) tetrapeptide corsslinked tetrapeptide (A2pm->D-ala)) (middle of chain) in the extracellular space. Murein crosslinking transpeptidase 1A:(A2pm->D-ala) (periplasm), encoded by WP_090174345.1.
- H2O + Three disacharide linked murein units (pentapeptide crosslinked tetrapeptide (A2pm->D-ala) tetrapeptide corsslinked tetrapeptide (A2pm->D-ala)) (middle of chain) => D-Alanine + Three disacharide linked murein units (tetrapeptide crosslinked tetrapeptide (A2pm->D-ala) & tetrapeptide corsslinked tetrapeptide (A2pm->D-ala)) (middle of chain) in the extracellular space. Murein D,D-carboxypeptidase (murein5px4px4p) (periplasm) (EC 3.4.16.4), encoded by WP_090170631.1.
- H2O + Undecaprenyl diphosphate => H+ + Phosphate + Undecaprenyl phosphate in the cytosol. Undecaprenyl-diphosphatase, encoded by WP_090173706.1.
- 2 H+ + Undecaprenyl phosphate + UDPgalactose => UMP + Undecaprenyl diphosphate galactose in the cytosol. Undecaprenol-phosphate galactosephosphotransferase, no gene assigned.

Genes: WP_090173189.1, WP_090173676.1, WP_090173679.1, WP_090173871.1, WP_090174688.1, WP_090173628.1, WP_090173678.1, WP_090174671.1, WP_090173681.1, WP_090172093.1, WP_090173163.1, WP_090174449.1, WP_090174455.1, WP_090173660.1, WP_090171758.1, WP_090173478.1, WP_090173978.1, WP_090174542.1, WP_090174345.1, WP_090170631.1, WP_090171906.1, WP_090173547.1, WP_090174452.1, WP_090174451.1, WP_090171748.1, WP_090173196.1, WP_090174450.1, WP_090173270.1, WP_090174070.1, WP_090170837.1, WP_090171908.1, WP_090174061.1, WP_090174429.1, WP_090173706.1, WP_090174734.1, WP_090174670.1